Cysteine and methionine metabolism - Helicobacter pylori Puno135
KEGG pathway heu00270
Organism: Helicobacter pylori Puno135 (Prokaryotes > Bacteria > Campylobacterota > Helicobacter)
Genes are placed on KEGG's reference pathway by orthology. The organism may not use every step.
Class: Metabolism > Amino acid metabolism

Cysteine and methionine are sulfur-containing amino acids. Cysteine is synthesized from serine through different pathways in different organism groups. In bacteria and plants, cysteine is converted from serine (via acetylserine) by transfer of hydrogen sulfide. In animals, methionine-derived homocysteine is used as sulfur source and its condensation product with serine (cystathionine) is converted to cysteine. Cysteine is metabolized to pyruvate in multiple routes. Methionine is an essential amino acid, which animals cannot synthesize. In bacteria and plants, methionine is synthesized from aspartate. S-Adenosylmethionine (SAM), synthesized from methionine and ATP, is a methyl group donor in many important transfer reactions including DNA methylation for regulation of gene expression. SAM may also be used to regenerate methionine in the methionine salvage pathway.

Cysteine biosynthesis, serine => cysteine (module M00021, complete in this genome):
1. L-Serine <=> O-Acetyl-L-serine. L-Serine + Acetyl-CoA <=> O-Acetyl-L-serine + CoA (R00586, EC 2.3.1.30). Catalysed by serine O-acetyltransferase: HPPN135_06210.
2. O-Acetyl-L-serine + Hydrogen sulfide => L-Cysteine. O-Acetyl-L-serine + Hydrogen sulfide <=> L-Cysteine + Acetate (R00897, EC 2.5.1.47). Catalysed by cysteine synthase: HPPN135_00545.

Methionine biosynthesis, aspartate => homoserine => methionine (module M00017, partly present):
1. L-Aspartate => 4-Phospho-L-aspartate. ATP + L-Aspartate <=> ADP + 4-Phospho-L-aspartate (R00480, EC 2.7.2.4). Catalysed by aspartate kinase: HPPN135_06300.
2. 4-Phospho-L-aspartate => L-Aspartate 4-semialdehyde. L-Aspartate 4-semialdehyde + Orthophosphate + NADP+ <=> 4-Phospho-L-aspartate + NADPH + H+ (R02291, EC 1.2.1.11). Catalysed by aspartate-semialdehyde dehydrogenase: HPPN135_06100.
3. L-Aspartate 4-semialdehyde <=> L-Homoserine. L-Homoserine + NAD+ <=> L-Aspartate 4-semialdehyde + NADH + H+ (R01773, EC 1.1.1.3). Catalysed by homoserine dehydrogenase: HPPN135_04045. Alternatively: L-Homoserine + NADP+ <=> L-Aspartate 4-semialdehyde + NADPH + H+ (R01775, EC 1.1.1.3). Catalysed by homoserine dehydrogenase: HPPN135_04045.
4. L-Homoserine <=> O-Succinyl-L-homoserine. Reaction R01777. No gene is listed for this step.
5. O-Succinyl-L-homoserine => L-Cystathionine. Reaction R03260. No gene is listed for this step.
6. From the product of step 3: L-Homoserine => O-Phospho-L-homoserine. ATP + L-Homoserine <=> ADP + O-Phospho-L-homoserine (R01771, EC 2.7.1.39). Catalysed by homoserine kinase: HPPN135_02030.
7. O-Phospho-L-homoserine => L-Cystathionine. Reaction R13363. No gene is listed for this step.
8. L-Cystathionine => L-Homocysteine. L-Cystathionine + H2O <=> L-Homocysteine + Ammonia + Pyruvate (R01286, EC 4.4.1.13). Catalysed by cysteine-S-conjugate beta-lyase: HPPN135_00540.
9. L-Homocysteine => L-Methionine. Reaction R00946 or R04405. No gene is listed for this step.

Methionine degradation (module M00035, partly present):
1. L-Methionine => S-Adenosyl-L-methionine. Orthophosphate + Diphosphate + S-Adenosyl-L-methionine <=> ATP + L-Methionine + H2O (R00177, EC 2.5.1.6). Catalysed by S-adenosylmethionine synthetase: HPPN135_00995.
2. S-Adenosyl-L-methionine => S-Adenosyl-L-homocysteine. S-Adenosyl-L-methionine + DNA cytosine <=> S-Adenosyl-L-homocysteine + 5-Methylcytosine in DNA (R04858, EC 2.1.1.37). Catalysed by DNA (cytosine-5)-methyltransferase 1: HPPN135_00245, HPPN135_01810, HPPN135_02365, HPPN135_03890, HPPN135_04205, HPPN135_05730, HPPN135_07855.
3. S-Adenosyl-L-homocysteine => L-Homocysteine. Reaction R00192. No gene is listed for this step.
4. L-Serine + L-Homocysteine => L-Cystathionine. Reaction R01290. No gene is listed for this step.

Further reactions:
  S-Adenosylmethioninamine => 5'-Methylthioadenosine. S-Adenosylmethioninamine + Putrescine <=> 5'-Methylthioadenosine + Spermidine (R01920, EC 2.5.1.16). Catalysed by spermidine synthase: speE (HPPN135_04095).
  5'-Methylthioadenosine => 5-Methylthio-D-ribose. 5'-Methylthioadenosine + H2O <=> Adenine + 5-Methylthio-D-ribose (R01401, EC 3.2.2.9). Catalysed by adenosylhomocysteine/aminodeoxyfutalosine nucleosidase: HPPN135_00450.
  S-Adenosyl-L-homocysteine => S-Ribosyl-L-homocysteine. S-Adenosyl-L-homocysteine + H2O <=> S-Ribosyl-L-homocysteine + Adenine (R00194, EC 3.2.2.9). Catalysed by adenosylhomocysteine/aminodeoxyfutalosine nucleosidase: HPPN135_00450.
  S-Ribosyl-L-homocysteine => L-Homocysteine. S-Ribosyl-L-homocysteine <=> (S)-4,5-Dihydroxypentane-2,3-dione + L-Homocysteine (R01291, EC 4.4.1.21). Catalysed by S-ribosylhomocysteine lyase: HPPN135_00535.
  2-Oxobutanoate <=> (S)-2-Aminobutanoate. (S)-2-Aminobutanoate + 2-Oxoglutarate <=> 2-Oxobutanoate + L-Glutamate (R10991, EC 2.6.1.42). Catalysed by branched-chain amino acid aminotransferase: HPPN135_07425.
  L-Cysteine <=> Pyruvate. L-Cysteine + H2O <=> Hydrogen sulfide + Pyruvate + Ammonia (R00782, EC 4.4.1.13). Catalysed by cysteine-S-conjugate beta-lyase: HPPN135_00540.
  3-Sulfino-L-alanine => 3-Sulfinylpyruvate. 3-Sulfino-L-alanine + 2-Oxoglutarate <=> 3-Sulfinylpyruvate + L-Glutamate (R02619, EC 2.6.1.1). Catalysed by aspartate aminotransferase: HPPN135_03310.
  L-Cysteine <=> Mercaptopyruvate. L-Cysteine + 2-Oxoglutarate <=> Mercaptopyruvate + Glutamate (R00896, EC 2.6.1.1). Catalysed by aspartate aminotransferase: HPPN135_03310.
  L-Cysteate <=> 3-Sulfopyruvate. L-Cysteate + 2-Oxoglutarate <=> 3-Sulfopyruvate + L-Glutamate (R02433, EC 2.6.1.1). Catalysed by aspartate aminotransferase: HPPN135_03310.
  L-Cystine => Thiocysteine. L-Cystine + H2O <=> Pyruvate + Ammonia + Thiocysteine (R02408, EC 4.4.1.13). Catalysed by cysteine-S-conjugate beta-lyase: HPPN135_00540.
  L-Serine => Dehydroalanine. L-Serine <=> Dehydroalanine + H2O (R00590, EC 4.3.1.17). Catalysed by L-serine dehydratase: HPPN135_00650.
  3-Phosphonooxypyruvate <=> 3-Phospho-D-glycerate. 3-Phospho-D-glycerate + NAD+ <=> 3-Phosphonooxypyruvate + NADH + H+ (R01513, EC 1.1.1.95). Catalysed by D-3-phosphoglycerate dehydrogenase / 2-oxoglutarate reductase: HPPN135_05360.
  O-Phospho-L-serine => L-Cysteine. O-Phospho-L-serine + Hydrogen sulfide <=> L-Cysteine + Orthophosphate (R07274, EC 2.5.1.47). Catalysed by cysteine synthase: HPPN135_00545.

Modules complete in this genome:
  Cysteine biosynthesis, serine => cysteine (M00021)
